One subsystem of AGORA2 Escherichia coli P0298942 3, a genome-scale metabolic model of Escherichia coli P0298942 3, version 2.01: 16 reactions and 16 genes.

- 3-Hydroxyphenylacetate + H+ + NADH + O2 -> (3,4-dihydroxyphenyl)acetate + H2O + NAD+ in the cytosol. 3-Hydroxyphenylacetate,NADH:oxygen oxidoreductase (3-hydroxylating) (EC 1.14.13.3), encoded by ECP02989423_RS24675.
- (3,4-dihydroxyphenyl)acetate + O2 -> 5-Carboxymethyl-2-hydroxymuconate semialdehyde + H+ in the cytosol. 3,4-dihydroxyphenylacetate 2,3-dioxygenase (EC 1.13.11.15), encoded by ECP02989423_RS24705.
- 5-Carboxymethyl-2-hydroxymuconate semialdehyde + H2O + NAD+ -> 5-Carboxymethyl-2-hydroxymuconate + 2 H+ + NADH in the cytosol. 4 carboxy 2 hydroxymuconate 6 semialdehyde dehydrogenase (EC 1.1.1.312), encoded by ECP02989423_RS24710.
- 5-Carboxymethyl-2-hydroxymuconate <-> 5-Carboxy-2-oxohept-3-enedioate in the cytosol. 5 carboxymethyl 2 hydroxymuconate delta isomerase (EC 5.3.3.10), encoded by ECP02989423_RS24700.
- 5-Carboxy-2-oxohept-3-enedioate + H+ -> 2-Hydroxyhepta-2-4-dienedioate + CO2 in the cytosol. 5 carboxy 2 oxohept 3 enedioate decarboxylation (EC 4.1.1.68), encoded by ECP02989423_RS24715.
- 2-Hydroxyhepta-2-4-dienedioate <-> 2-Oxohept-3-ene-1,7-dioate in the cytosol. 2-hydroxyhepta-2,4-diene-1,7-dioate isomerase (EC 4.1.1.68), encoded by ECP02989423_RS24715.
- 2-Oxohept-3-ene-1,7-dioate + H2O -> 2,4-Dihydroxyhept-2-enedioate in the cytosol. 2-oxo-hept-3-ene-1,7-dioate hydratase (EC 4.2.1.-), encoded by ECP02989423_RS24695.
- 2,4-Dihydroxyhept-2-enedioate -> Pyruvate + Succinic semialdehyde in the cytosol. 2,4-dihydroxyhept-2-ene-1,7-dioic acid aldolase (EC 4.1.2.52), encoded by ECP02989423_RS24690.
- 4-hydroxyphenylacetate + H+ + NADH + O2 -> (3,4-dihydroxyphenyl)acetate + H2O + NAD+ in the cytosol. 4-hydroxyphenylacetate,nadh[c]:oxygen oxidoreductase (3-hydroxylating) (EC 1.14.13.3), encoded by ECP02989423_RS24675.
- L-Arogenate + NAD+ <-> CO2 + NADH + L-tyrosine in the cytosol. Arogenate dehydrogenase (NAD+) (EC 1.3.1.43), encoded by 1125639.3.2840_10_23.peg.
- S-Adenosyl-L-methionine + NADPH + L-tyrosine <-> 5-Deoxyadenosine + H+ + Iminoglycine + L-methionine + NADP+ + p-Cresol in the cytosol. 2-iminoacetate synthase, encoded by 1125639.3.4507.peg.
- 2-Oxoglutarate + L-tyrosine <-> 3-(4-hydroxyphenyl)pyruvate + L-glutamate in the cytosol. Tyrosine Transaminase (EC 2.6.1.1, 2.6.1.5, 2.6.1.57, 2.6.1.9), encoded by 1125639.3.1037_21.peg or 1125639.3.2248_20.peg or 1125639.3.4577_16.peg or 1125639.3.4908_21.peg.
- 3-(4-hydroxyphenyl)pyruvate + O2 -> CO2 + homogentisate in the cytosol. 4-Hydroxyphenylpyruvate:Oxygen Oxidoreductase (EC 1.13.11.27), encoded by ECP02989423_RS23880.
- NAD+ + Prephenate -> 3-(4-hydroxyphenyl)pyruvate + CO2 + NADH in the cytosol. prephenate dehydrogenase (EC 1.3.1.12), encoded by 1125639.3.2840_10_23.peg.
- NADP+ + Prephenate -> 3-(4-hydroxyphenyl)pyruvate + CO2 + NADPH in the cytosol. PrephenateNADP+ oxidoreductase(decarboxylating) (EC 1.3.1.13), encoded by ECP02989423_RS14275.
- H2O + O2 + Tyramine -> (4-hydroxyphenyl)acetaldehyde + Hydrogen peroxide + Ammonium in the cytosol. Tyramine:Oxygen Oxidoreductase (Deaminating) (Flavin-Containing) (Cytosol) (EC 1.4.3.21, 1.4.3.4, 1.4.9.2, 1.4.99.4), encoded by ECP02989423_RS07820.

Subsystem: Tyrosine metabolism